Generated from BioCyc Pathway/Genome Database (djinnome/ecol316435-wgscyc): superpathway of mycolate biosynthesis
Organism: an organism or community that the file does not name
47 reactions.
The model file names no subsystems; reactions are grouped by the subsystem or pathway that their identifiers have in BiGG, VMH, KEGG or MetaCyc, so a group may be only a fragment of its pathway.

reaction | equation | compartment | EC | gene rule | PMID
RXN1G-840: cis-delta17-3-oxo-C36:1-[acyl-carrier protein] synthase | a cis-delta15-C34:1-[acp]: + a malonyl-[acp]: <-> a cis-delta17-3-oxo-C36:1-[acp]: + a holo-[acyl-carrier protein]: + CO2: CO2 | CCO-CYTOSOL | - | - | -
RXN1G-1003: cis-delta19-3-oxo-C38:1-[acyl-carrier protein] synthase | a cis-delta17-C36:1-[acp]: + a malonyl-[acp]: <-> a cis-delta19-3-oxo-C38:1-[acp]: + a holo-[acyl-carrier protein]: + CO2: CO2 | CCO-CYTOSOL | - | - | -
RXN1G-324: cis-delta15-3-oxo-C34:1-[acyl-carrier protein] synthase | a cis-delta13-C32:1-[acp]: + a malonyl-[acp]: <-> a cis-delta15-3-oxo-C34:1-[acp]: + a holo-[acyl-carrier protein]: + CO2: CO2 | CCO-CYTOSOL | - | - | -
RXN1G-26: cis-delta5-3-oxo-C24:1-[acyl-carrier protein] synthase | a cis-docos-3-enoyl-[acp]: + a malonyl-[acp]: <-> a cis-delta5-3-oxo-C24:1-[acp]: + a holo-[acyl-carrier protein]: + CO2: CO2 | CCO-CYTOSOL | - | - | -
RXN1G-236: cis-delta13-3-oxo-C32:1-[acyl-carrier protein] synthase | a cis-delta11-C30:1-[acp]: + a malonyl-[acp]: <-> a cis-delta13-3-oxo-C32:1-[acp]: + a holo-[acyl-carrier protein]: + CO2: CO2 | CCO-CYTOSOL | - | - | -
RXN1G-138: cis-delta11-3-oxo-C30:1-[acyl-carrier protein] synthase | a cis-delta9-C28:1-[acp]: + a malonyl-[acp]: <-> a cis-delta11-3-oxo-C30:1-[acp]: + a holo-[acyl-carrier protein]: + CO2: CO2 | CCO-CYTOSOL | - | - | -
RXN1G-218: cis-delta9-3-oxo-C28:1-[acyl-carrier protein] synthase | a cis-delta7-C26:1-[acp]: + a malonyl-[acp]: <-> a cis-delta9-3-oxo-C28:1-[acp]: + a holo-[acyl-carrier protein]: + CO2: CO2 | CCO-CYTOSOL | - | - | -
RXN1G-306: cis-delta7-3-oxo-C26:1-[acyl-carrier protein] synthase | a cis-delta5-C24:1-[acp]: + a malonyl-[acp]: <-> a cis-delta7-3-oxo-C26:1-[acp]: + a holo-[acyl-carrier protein]: + CO2: CO2 | CCO-CYTOSOL | - | - | -
RXN1G-132: cis-delta21-3-oxo-C40:1-[acyl-carrier protein] synthase | a cis-delta19-C38:1-[acp]: + a malonyl-[acp]: <-> a cis-delta21-3-oxo-C40:1-[acp]: + a holo-[acyl-carrier protein]: + CO2: CO2 | CCO-CYTOSOL | - | - | -
RXN1G-460: 3-oxo-behenoyl-[acyl-carrier protein] synthase | arachidoyl-CoA: C41H70N7O17P3S + a malonyl-[acp]: <-> coenzyme A: C21H32N7O16P3S + a 3-oxo-behenoyl-[acp]: + CO2: CO2 | CCO-CYTOSOL | - | - | -
RXN1G-157: 3-oxo-behenoyl-[acyl-carrier protein] reductase | NADPH: C21H26N7O17P3 + a 3-oxo-behenoyl-[acp]: <-> a (R)-3-hydroxybehenoyl-[acp]: + NADP+: C21H25N7O17P3 | CCO-CYTOSOL | - | - | -
RXN1G-637: cis,cis-delta11,23-3-oxo-C42:2-[acyl-carrier protein] reductase | a cis,cis-delta11,23-3-hydroxyC42:2-[acp]: + NADP+: C21H25N7O17P3 <-> a cis,cis-delta11,23-3-oxo-C42:2-[acp]: + NADPH: C21H26N7O17P3 + H+: H | CCO-CYTOSOL | - | - | -
RXN1G-1053: cis-delta19-3-oxo-C38:1-[acyl-carrier protein] reductase | a cis-delta19-3-hydroxyC38:1-[acp]: + NADP+: C21H25N7O17P3 <-> a cis-delta19-3-oxo-C38:1-[acp]: + NADPH: C21H26N7O17P3 + H+: H | CCO-CYTOSOL | - | - | -
RXN1G-613: cis,cis-delta9,27-3-oxo-C46:2-[acyl-carrier protein] reductase | a cis,cis-delta9,27-3-hydroxyC46:2-[acp]: + NADP+: C21H25N7O17P3 <-> a cis,cis-delta9,27-3-oxo-C46:2-[acp]: + NADPH: C21H26N7O17P3 + H+: H | CCO-CYTOSOL | - | - | -
RXN1G-853: cis,cis-delta11,29-3-oxo-C48:2-[acyl-carrier protein] reductase | a cis,cis-delta11,29-3-hydroxy C48:2-[acp]: + NADP+: C21H25N7O17P3 <-> a cis,cis-delta11,29-3-oxo-C48:2-[acp]: + NADPH: C21H26N7O17P3 + H+: H | CCO-CYTOSOL | - | - | -
RXN1G-252: cis,cis-delta9,21-3-oxo-C40:2-[acyl-carrier protein] reductase | a cis,cis-delta9,21-3-hydroxyC40:2-[acp]: + NADP+: C21H25N7O17P3 <-> a cis,cis-delta9,21-3-oxo-C40:2-[acp]: + NADPH: C21H26N7O17P3 + H+: H | CCO-CYTOSOL | - | - | -
RXN1G-951: cis,cis-delta19,31-3-oxo-C50:2-[acyl-carrier protein] reductase | a cis,cis-delta19,31-3-hydroxyC50:2-[acp]: + NADP+: C21H25N7O17P3 <-> a cis,cis-delta19,31-3-oxo-C50:2-[acp]: + NADPH: C21H26N7O17P3 + H+: H | CCO-CYTOSOL | - | - | -
RXN1G-262: cis,cis-delta7,19-3-oxo-C38:2-[acyl-carrier protein] reductase | a cis,cis-delta7,19-3-hydroxyC38:2-[acp]: + NADP+: C21H25N7O17P3 <-> a cis,cis-delta7,19-3-oxo-C38:2-[acp]: + NADPH: C21H26N7O17P3 + H+: H | CCO-CYTOSOL | - | - | -
RXN1G-240: cis-delta9-3-oxo-C28:1-[acyl-carrier protein] reductase | a cis-delta9-3-hydroxyC28:1-[acp]: + NADP+: C21H25N7O17P3 <-> a cis-delta9-3-oxo-C28:1-[acp]: + NADPH: C21H26N7O17P3 + H+: H | CCO-CYTOSOL | - | - | -
RXN1G-408: cis,cis-delta5,17-3-oxo-C36:2-[acyl-carrier protein] reductase | a cis,cis-delta5,17-3-hydroxyC36:2[acp]: + NADP+: C21H25N7O17P3 <-> a cis,cis-delta5,17-3-oxo-C36:2-[acp]: + NADPH: C21H26N7O17P3 + H+: H | CCO-CYTOSOL | - | - | -
RXN1G-72: cis-delta5-3-oxo-C24:1-[acyl-carrier protein] reductase | a cis-delta5-3-hydroxyC24:1-[acp]: + NADP+: C21H25N7O17P3 <-> a cis-delta5-3-oxo-C24:1-[acp]: + NADPH: C21H26N7O17P3 + H+: H | CCO-CYTOSOL | - | - | -
RXN1G-203: cis,cis-delta13,25-3-oxo-C44:2-[acyl-carrier protein] reductase | a cis,cis-delta13,25-3-hydroxyC44:2-[acp]: + NADP+: C21H25N7O17P3 <-> a cis,cis-delta13,25-3-oxo-C44:2-[acp]: + NADPH: C21H26N7O17P3 + H+: H | CCO-CYTOSOL | - | - | -
RXN1G-409: cis,cis-delta19,37-3-oxo-C56:2-[acyl-carrier protein] reductase | a cis,cis-delta19,37-3-hydroxy-C56:2-[acp]: + NADP+: C21H25N7O17P3 <-> a cis,cis-delta19,37-3-oxo-C56:2-[acp]: + NADPH: C21H26N7O17P3 + H+: H | CCO-CYTOSOL | - | - | -
RXN1G-260: cis-delta13-3-oxo-C32:1-[acyl-carrier protein] reductase | a cis-delta13-3-hydroxyC32:1-[acp]: + NADP+: C21H25N7O17P3 <-> a cis-delta13-3-oxo-C32:1-[acp]: + NADPH: C21H26N7O17P3 + H+: H | CCO-CYTOSOL | - | - | -
RXN1G-481: cis,cis-delta15,27-3-oxo-C46:2-[acyl-carrier protein] reductase | a cis,cis-delta15,27-3-hydroxyC46:2-[acp]: + NADP+: C21H25N7O17P3 <-> a cis,cis-delta15,27-3-oxo-C46:2-[acp]: + NADPH: C21H26N7O17P3 + H+: H | CCO-CYTOSOL | - | - | -
RXN1G-1050: cis,cis-delta13,31-3-oxo-C50:2-[acyl-carrier protein] reductase | a cis,cis-delta13,31-3-hydroxy C50:2-[acp]: + NADP+: C21H25N7O17P3 <-> a cis,cis-delta13,31-3-oxo-C50:2-[acp]: + NADPH: C21H26N7O17P3 + H+: H | CCO-CYTOSOL | - | - | -
RXN1G-1247: cis,cis-delta15,33-3-oxo-C52:2-[acyl-carrier protein] reductase | a cis,cis-delta15,33-3-hydroxy C52:2-[acp]: + NADP+: C21H25N7O17P3 <-> a cis,cis-delta15,33-3-oxo-C52:2-[acp]: + NADPH: C21H26N7O17P3 + H+: H | CCO-CYTOSOL | - | - | -
RXN1G-717: cis,cis-delta17,29-3-oxo-C48:2-[acyl-carrier protein] reductase | a cis,cis-delta17,29-3-hydroxyC48:2-[acp]: + NADP+: C21H25N7O17P3 <-> a cis,cis-delta17,29-3-oxo-C48:2-[acp]: + NADPH: C21H26N7O17P3 + H+: H | CCO-CYTOSOL | - | - | -
RXN1G-881: cis-delta17-3-oxo-C36:1-[acyl-carrier protein] reductase | a cis-delta17-3-hydroxyC36:1-[acp]: + NADP+: C21H25N7O17P3 <-> a cis-delta17-3-oxo-C36:1-[acp]: + NADPH: C21H26N7O17P3 + H+: H | CCO-CYTOSOL | - | - | -
RXN1G-364: cis-delta7-3-oxo-C26:1-[acyl-carrier protein] reductase | a cis-delta7-3-hydroxyC26:1-[acp]: + NADP+: C21H25N7O17P3 <-> a cis-delta7-3-oxo-C26:1-[acp]: + NADPH: C21H26N7O17P3 + H+: H | CCO-CYTOSOL | - | - | -
RXN1G-358: cis-delta15-3-oxo-C34:1-[acyl-carrier protein] reductase | a cis-delta15-3-hydroxyC34:1-[acp]: + NADP+: C21H25N7O17P3 <-> a cis-delta15-3-oxo-C34:1-[acp]: + NADPH: C21H26N7O17P3 + H+: H | CCO-CYTOSOL | - | - | -
RXN1G-617: cis,cis-delta21,39-3-oxo-C58:2-[acyl-carrier protein] reductase | a cis,cis-delta21,39-3-hydroxyC58:2-[acp]: + NADP+: C21H25N7O17P3 <-> a cis,cis-delta21,39-3-oxo-C58:2-[acp]: + NADPH: C21H26N7O17P3 + H+: H | CCO-CYTOSOL | - | - | -
RXN1G-287: cis-delta21-3-oxo-C40:1-[acyl-carrier protein] reductase | a cis-delta21-3-hydroxyC40:1-[acp]: + NADP+: C21H25N7O17P3 <-> a cis-delta21-3-oxo-C40:1-[acp]: + NADPH: C21H26N7O17P3 + H+: H | CCO-CYTOSOL | - | - | -
RXN1G-163: cis-delta11-3-oxo-C30:1-[acyl-carrier protein] reductase | a cis-delta11-3-hydroxyC30:1-[acp]: + NADP+: C21H25N7O17P3 <-> a cis-delta11-3-oxo-C30:1-[acp]: + NADPH: C21H26N7O17P3 + H+: H | CCO-CYTOSOL | - | - | -
RXN1G-182: cis,cis-delta5,23-3-oxo-C42:2-[acyl-carrier protein] reductase | a cis,cis-delta5,23-3-hydroxyC42:2-[acp]: + NADP+: C21H25N7O17P3 <-> a cis,cis-delta5,23-3-oxo-C42:2-[acp]: + NADPH: C21H26N7O17P3 + H+: H | CCO-CYTOSOL | - | - | -
RXN1G-384: cis,cis-delta7,25-3-oxo-C44:2-[acyl-carrier protein] reductase | a cis,cis-delta7,25-3-hydroxyC44:2-[acp]: + NADP+: C21H25N7O17P3 <-> a cis,cis-delta7,25-3-oxo-C44:2-[acp]: + NADPH: C21H26N7O17P3 + H+: H | CCO-CYTOSOL | - | - | -
RXN1G-184: cis,cis-delta17,35-3-oxo-C54:2-[acyl-carrier protein] reductase | a cis,cis-delta17,35-3-hydroxyC54:2-[acp]: + NADP+: C21H25N7O17P3 <-> a cis,cis-delta17,35-3-oxo-C54:2-[acp]: + NADPH: C21H26N7O17P3 + H+: H | CCO-CYTOSOL | - | - | -
RXN1G-469: 3-oxo-behenoyl-[acyl-carrier protein] reductase | a (R)-3-hydroxybehenoyl-[acp]: + NADP+: C21H25N7O17P3 <-> a 3-oxo-behenoyl-[acp]: + NADPH: C21H26N7O17P3 + H+: H | CCO-CYTOSOL | - | - | -
RXN1G-363: 3-hydroxybehenoyl-[acyl-carrier protein] dehydratase | a (R)-3-hydroxybehenoyl-[acp]: <-> a trans-docos-2-enoyl-[acp]: + H2O: H2O | CCO-CYTOSOL | - | - | -
RXN1G-517: 3-hydroxylignoceroyl-[acyl-carrier protein] dehydratase | a (R)-3-hydroxylignoceroyl-[acp]: <-> a trans-tetracos-2-enoyl-[acp]: + H2O: H2O | CCO-CYTOSOL | - | - | -
RXN1G-1435: 6-O-mycolyl-trehalose-6-phosphatase | 6-O-mycolyl-trehalose-6-phosphate: C44H81O16P + H2O: H2O <-> trehalose-mono-mycolate: C44H82O13 + phosphate: HO4P | CCO-CYTOSOL | - | - | -
RXN1G-1437: 6-O-trans-methoxy-mycolyl-trehalose-6-phosphatase | 6-O-trans-methoxy-mycolyl-trehalose-6-phosphate: C98H189O17P + H2O: H2O <-> trehalose-trans-methoxy-mono-mycolate: C98H190O14 + phosphate: HO4P | CCO-CYTOSOL | - | - | -
RXN1G-1439: 6-O-trans-keto-mycolyl-trehalose-6-phosphatase | 6-O-trans-keto-mycolyl-trehalose-6-phosphate: C99H189O17P + H2O: H2O <-> trehalose-trans-keto-mono-mycolate: C99H190O14 + phosphate: HO4P | CCO-CYTOSOL | - | - | -
RXN1G-1438: 6-O-cis-keto-mycolyl-trehalose-6-phosphatase | 6-O-cis-keto-mycolyl-trehalose-6-phosphate: C98H187O17P + H2O: H2O <-> trehalose-cis-keto-mono-mycolate: C98H188O14 + phosphate: HO4P | CCO-CYTOSOL | - | - | -
RXN1G-1436: 6-O-cis-methoxy-mycolyl-trehalose-6-phosphatase | 6-O-cis-methoxy-mycolyl-trehalose-6-phosphate: C97H187O17P + H2O: H2O <-> trehalose-cis-methoxy-mono-mycolate: C97H188O14 + phosphate: HO4P | CCO-CYTOSOL | - | - | -
RXN1G-320: 3-hydroxyarchidoyl-[acp] dehydrase | a (R)-3-hydroxyarachidoyl-[acp]: <-> a trans-eicos-2-enoyl-[acp]: + H2O: H2O | CCO-CYTOSOL | - | - | -
RXN-10061: 3-hydroxycerotyl-[acp] dehydrase | a (R)-3-hydroxycerotoyl-[acp]: <-> a trans-hexacos-2-enoyl-[acp]: + H2O: H2O | CCO-CYTOSOL | - | - | -